# Microbial metabolism in diverse environments - Cellulomonas flavigena (part 1 of 2)
KEGG pathway cfl01120
Organism: Cellulomonas flavigena (Prokaryotes > Bacteria > Actinomycetota > Cellulomonas)
Projected from a reference pathway through KEGG orthologs, so not all of it need apply to this organism.
Class: Pathway map

## Pentose phosphate pathway (Pentose phosphate cycle) (module M00004, complete in this genome)
1) beta-D-Glucose 6-phosphate <=> D-Glucono-1,5-lactone 6-phosphate. beta-D-Glucose 6-phosphate + NADP+ <=> D-Glucono-1,5-lactone 6-phosphate + NADPH + H+ (R02736, EC 1.1.1.363, 1.1.1.49). Catalysed by glucose-6-phosphate 1-dehydrogenase: Cfla_0081, Cfla_1936. Alternatively: beta-D-Glucose 6-phosphate + NAD+ <=> D-Glucono-1,5-lactone 6-phosphate + NADH + H+ (R10907, EC 1.1.1.363). Catalysed by glucose-6-phosphate 1-dehydrogenase: Cfla_0081, Cfla_1936.
2) D-Glucono-1,5-lactone 6-phosphate <=> 6-Phospho-D-gluconate. D-Glucono-1,5-lactone 6-phosphate + H2O <=> 6-Phospho-D-gluconate (R02035, EC 3.1.1.31). Catalysed by 6-phosphogluconolactonase: Cfla_1938.
3) 6-Phospho-D-gluconate <=> D-Ribulose 5-phosphate. 6-Phospho-D-gluconate + NADP+ <=> D-Ribulose 5-phosphate + CO2 + NADPH + H+ (R01528, EC 1.1.1.44). Catalysed by 6-phosphogluconate dehydrogenase: Cfla_0003, Cfla_1729. Alternatively: 6-Phospho-D-gluconate + NAD+ <=> D-Ribulose 5-phosphate + CO2 + NADH + H+ (R10221, EC 1.1.1.343). Catalysed by 6-phosphogluconate dehydrogenase: Cfla_0003, Cfla_1729.
4) D-Ribulose 5-phosphate <=> D-Xylulose 5-phosphate (R01529, EC 5.1.3.1). Catalysed by ribulose-phosphate 3-epimerase: Cfla_1857.
5) From the product of step 3: D-Ribulose 5-phosphate <=> D-Ribose 5-phosphate. D-Ribose 5-phosphate <=> D-Ribulose 5-phosphate (R01056, EC 5.3.1.6). Catalysed by ribose 5-phosphate isomerase B: Cfla_0185, Cfla_1375.
6) D-Ribose 5-phosphate + D-Xylulose 5-phosphate <=> Sedoheptulose 7-phosphate + D-Glyceraldehyde 3-phosphate. Sedoheptulose 7-phosphate + D-Glyceraldehyde 3-phosphate <=> D-Ribose 5-phosphate + D-Xylulose 5-phosphate (R01641, EC 2.2.1.1). Catalysed by transketolase: Cfla_1934.
7) Sedoheptulose 7-phosphate + D-Glyceraldehyde 3-phosphate <=> D-Erythrose 4-phosphate + D-Fructose 6-phosphate (R08575, EC 2.2.1.2). Catalysed by transaldolase: Cfla_1935, Cfla_3603.
8) D-Erythrose 4-phosphate + D-Xylulose 5-phosphate <=> D-Fructose 6-phosphate + D-Glyceraldehyde 3-phosphate. D-Fructose 6-phosphate + D-Glyceraldehyde 3-phosphate <=> D-Erythrose 4-phosphate + D-Xylulose 5-phosphate (R01067, EC 2.2.1.1). Catalysed by transketolase: Cfla_1934.
9) D-Fructose 6-phosphate <=> alpha-D-Glucose 6-phosphate. alpha-D-Glucose 6-phosphate <=> D-Fructose 6-phosphate (R13199, EC 5.3.1.9). Catalysed by glucose-6-phosphate isomerase: Cfla_1311.
10) alpha-D-Glucose 6-phosphate <=> beta-D-Glucose 6-phosphate (R02739, EC 5.3.1.9). Catalysed by glucose-6-phosphate isomerase: Cfla_1311.

## Assimilatory sulfate reduction, sulfate => H2S (module M00176, complete in this genome)
1) Sulfate <=> Adenylyl sulfate. ATP + Sulfate <=> Diphosphate + Adenylyl sulfate (R00529, EC 2.7.7.4). Catalysed by sulfate adenylyltransferase subunit 1: Cfla_1735; sulfate adenylyltransferase subunit 2: Cfla_1736.
2) Adenylyl sulfate <=> 3'-Phosphoadenylyl sulfate. ATP + Adenylyl sulfate <=> ADP + 3'-Phosphoadenylyl sulfate (R00509, EC 2.7.1.25). Catalysed by adenylylsulfate kinase: Cfla_3608.
3) 3'-Phosphoadenylyl sulfate <=> Sulfite. Thioredoxin + 3'-Phosphoadenylyl sulfate <=> Thioredoxin disulfide + Sulfite + Adenosine 3',5'-bisphosphate (R02021, EC 1.8.4.8). Catalysed by phosphoadenosine phosphosulfate reductase: Cfla_1737.
4) Sulfite <=> Hydrogen sulfide. Hydrogen sulfide + 3 NADP+ + 3 H2O <=> Sulfite + 3 NADPH + 3 H+ (R00858, EC 1.8.1.2). Catalysed by sulfite reductase (NADPH) flavoprotein alpha-component: Cfla_1770. Alternatively: Hydrogen sulfide + 6 Oxidized ferredoxin + 3 H2O <=> Sulfite + 6 Reduced ferredoxin + 6 H+ (R00859, EC 1.8.7.1). Catalysed by sulfite reductase (ferredoxin): Cfla_1739.

## Assimilatory nitrate reduction, nitrate => ammonia (module M00531, complete in this genome)
1) Nitrate <=> Nitrite. Nitrite + Acceptor + H2O <=> Nitrate + Reduced acceptor (R00798, EC 1.7.99.-). Catalysed by nitrate reductase / nitrite oxidoreductase, alpha subunit: Cfla_1763; nitrate reductase / nitrite oxidoreductase, beta subunit: Cfla_1762; assimilatory nitrate reductase catalytic subunit: Cfla_0398; nitrate reductase gamma subunit: Cfla_1760.
2) Nitrite <=> Ammonia. Ammonia + 3 NAD+ + 2 H2O <=> Nitrite + 3 NADH + 3 H+ (R00787, EC 1.7.1.15, 1.7.1.4). Catalysed by nitrite reductase (NADH) large subunit: Cfla_1772, Cfla_2917; nitrite reductase (NADH) small subunit: Cfla_1773, Cfla_2916; nitrite reductase [NAD(P)H] small subunit: Cfla_0396; nitrite reductase [NAD(P)H] large subunit: Cfla_0397. Alternatively: Ammonia + 3 NADP+ + 2 H2O <=> Nitrite + 3 NADPH + 3 H+ (R00789, EC 1.7.1.4). Catalysed by nitrite reductase [NAD(P)H] small subunit: Cfla_0396; nitrite reductase [NAD(P)H] large subunit: Cfla_0397.

## Phosphate acetyltransferase-acetate kinase pathway, acetyl-CoA => acetate (module M00579, complete in this genome)
1) Acetyl-CoA <=> Acetyl phosphate. Acetyl-CoA + Orthophosphate <=> CoA + Acetyl phosphate (R00230, EC 2.3.1.8). Catalysed by phosphate acetyltransferase: Cfla_2577.
2) Acetyl phosphate <=> Acetate. ATP + Acetate <=> ADP + Acetyl phosphate (R00315, EC 2.7.2.1). Catalysed by acetate kinase: Cfla_2578.

## CAM (Crassulacean acid metabolism), dark (module M00168, complete in this genome)
1) Phosphoenolpyruvate + CO2 <=> Oxaloacetate. Orthophosphate + Oxaloacetate <=> H2O + Phosphoenolpyruvate + CO2 (R00345, EC 4.1.1.31). Catalysed by phosphoenolpyruvate carboxylase: Cfla_2248.
2) Oxaloacetate <=> (S)-Malate. (S)-Malate + NAD+ <=> Oxaloacetate + NADH + H+ (R00342, EC 1.1.1.37). Catalysed by malate dehydrogenase: Cfla_2522.

## Reductive citrate cycle (Arnon-Buchanan cycle) (module M00173, partly present)
1) Acetyl-CoA <=> Pyruvate. Reaction R01196 or R10866. No gene is listed for this step.
2) Pyruvate <=> Phosphoenolpyruvate. ATP + Pyruvate + H2O <=> AMP + Phosphoenolpyruvate + Orthophosphate (R00199, EC 2.7.9.2). Catalysed by pyruvate, water dikinase: Cfla_0459. Alternatively: ATP + Pyruvate + Orthophosphate <=> AMP + Phosphoenolpyruvate + Diphosphate (R00206, EC 2.7.9.1). Catalysed by pyruvate, orthophosphate dikinase: Cfla_2207.
3) Phosphoenolpyruvate <=> Oxaloacetate. Reaction R00345 (Cfla_2248), as in step 1 of module M00168.
4) Oxaloacetate <=> (S)-Malate. Reaction R00342 (Cfla_2522), as in step 2 of module M00168.
5) (S)-Malate <=> Fumarate. (S)-Malate <=> Fumarate + H2O (R01082, EC 4.2.1.2). Catalysed by fumarate hydratase, class II: Cfla_0959.
6) Fumarate <=> Succinate. Quinone + Succinate <=> Hydroquinone + Fumarate (R02164, EC 1.3.5.1). Catalysed by succinate dehydrogenase flavoprotein subunit: Cfla_1015, Cfla_1917; succinate dehydrogenase iron-sulfur subunit: Cfla_1014, Cfla_1916; succinate dehydrogenase cytochrome b subunit: Cfla_1017, Cfla_1918; succinate dehydrogenase membrane anchor subunit: Cfla_1016.
7) Succinate <=> Succinyl-CoA. ATP + Succinate + CoA <=> ADP + Orthophosphate + Succinyl-CoA (R00405, EC 6.2.1.5). Catalysed by succinyl-CoA synthetase alpha subunit: Cfla_2536; succinyl-CoA synthetase beta subunit: Cfla_2537.
8) Succinyl-CoA <=> 2-Oxoglutarate. Reaction R01197. No gene is listed for this step.
9) 2-Oxoglutarate <=> Isocitrate. Isocitrate + NADP+ <=> 2-Oxoglutarate + CO2 + NADPH + H+ (R00267, EC 1.1.1.42). Catalysed by isocitrate dehydrogenase: Cfla_2528.
10) Isocitrate <=> cis-Aconitate. Isocitrate <=> cis-Aconitate + H2O (R01900, EC 4.2.1.3). Catalysed by aconitate hydratase: Cfla_1712.
11) cis-Aconitate <=> Citrate. Citrate <=> cis-Aconitate + H2O (R01325, EC 4.2.1.3). Catalysed by aconitate hydratase: Cfla_1712.
12) Citrate <=> (3S)-Citryl-CoA. Reaction R01322. No gene is listed for this step.
13) (3S)-Citryl-CoA <=> Oxaloacetate + Acetyl-CoA. Reaction R00354. No gene is listed for this step.

## Reductive pentose phosphate cycle (Calvin cycle) (module M00165, partly present)
1) CO2 + D-Ribulose 1,5-bisphosphate <=> 3-Phospho-D-glycerate. Reaction R00024. No gene is listed for this step.
2) 3-Phospho-D-glycerate <=> 3-Phospho-D-glyceroyl phosphate. ATP + 3-Phospho-D-glycerate <=> ADP + 3-Phospho-D-glyceroyl phosphate (R01512, EC 2.7.2.3). Catalysed by phosphoglycerate kinase: Cfla_1942.
3) 3-Phospho-D-glyceroyl phosphate <=> D-Glyceraldehyde 3-phosphate. D-Glyceraldehyde 3-phosphate + Orthophosphate + NAD+ <=> 3-Phospho-D-glyceroyl phosphate + NADH + H+ (R01061, EC 1.2.1.12). Catalysed by glyceraldehyde 3-phosphate dehydrogenase (phosphorylating): Cfla_1943.
4) D-Glyceraldehyde 3-phosphate <=> Glycerone phosphate (R01015, EC 5.3.1.1). Catalysed by triosephosphate isomerase (TIM): Cfla_1941.
5) D-Glyceraldehyde 3-phosphate + Glycerone phosphate <=> D-Fructose 1,6-bisphosphate. D-Fructose 1,6-bisphosphate <=> Glycerone phosphate + D-Glyceraldehyde 3-phosphate (R01068, EC 4.1.2.13). Catalysed by fructose-bisphosphate aldolase, class II: Cfla_2968.
6) D-Fructose 1,6-bisphosphate <=> D-Fructose 6-phosphate. Reaction R00762. No gene is listed for this step.
7) D-Fructose 6-phosphate + D-Glyceraldehyde 3-phosphate <=> D-Erythrose 4-phosphate + D-Xylulose 5-phosphate. Reaction R01067 (Cfla_1934), as in step 8 of module M00004.
8) D-Erythrose 4-phosphate + Glycerone phosphate <=> Sedoheptulose 1,7-bisphosphate. Sedoheptulose 1,7-bisphosphate <=> Glycerone phosphate + D-Erythrose 4-phosphate (R01829, EC 4.1.2.13). Catalysed by fructose-bisphosphate aldolase, class II: Cfla_2968.
9) From the product of step 7: D-Erythrose 4-phosphate + D-Fructose 6-phosphate <=> Sedoheptulose 7-phosphate + D-Glyceraldehyde 3-phosphate. Reaction R08575 (Cfla_1935, Cfla_3603), as in step 7 of module M00004.
10) From the product of step 8: Sedoheptulose 1,7-bisphosphate <=> Sedoheptulose 7-phosphate. Reaction R01845. No gene is listed for this step.
11) Sedoheptulose 7-phosphate + D-Glyceraldehyde 3-phosphate <=> D-Ribose 5-phosphate + D-Xylulose 5-phosphate. Reaction R01641 (Cfla_1934), as in step 6 of module M00004.
12) D-Ribose 5-phosphate <=> D-Ribulose 5-phosphate. Reaction R01056 (Cfla_0185, Cfla_1375), as in step 5 of module M00004.
13) From the product of step 11: D-Xylulose 5-phosphate <=> D-Ribulose 5-phosphate. Reaction R01529 (Cfla_1857), as in step 4 of module M00004.
14) D-Ribulose 5-phosphate <=> D-Ribulose 1,5-bisphosphate. Reaction R01523. No gene is listed for this step.

## Methylcitrate cycle (module M00982, partly present)
1) Oxaloacetate + Propanoyl-CoA <=> 2-Methylcitrate. Reaction R00931. No gene is listed for this step.
2) 2-Methylcitrate <=> 2-Methyl-trans-aconitate. Reaction R11263. No gene is listed for this step.
3) 2-Methyl-trans-aconitate <=> (Z)-But-2-ene-1,2,3-tricarboxylate. Reaction R11264. No gene is listed for this step.
4) (Z)-But-2-ene-1,2,3-tricarboxylate <=> (2S,3R)-3-Hydroxybutane-1,2,3-tricarboxylate. (2S,3R)-3-Hydroxybutane-1,2,3-tricarboxylate <=> (Z)-But-2-ene-1,2,3-tricarboxylate + H2O (R04425, EC 4.2.1.99). Catalysed by aconitate hydratase A / 2-methylisocitrate dehydratase: Cfla_1712.
5) (2S,3R)-3-Hydroxybutane-1,2,3-tricarboxylate <=> Succinate. (2S,3R)-3-Hydroxybutane-1,2,3-tricarboxylate <=> Pyruvate + Succinate (R00409, EC 4.1.3.30). Catalysed by isocitrate/methylisocitrate lyase: Cfla_0073.
6) Succinate <=> Fumarate. Reaction R02164 (Cfla_1015, Cfla_1917, Cfla_1014, Cfla_1916, Cfla_1017, Cfla_1918, Cfla_1016), as in step 6 of module M00173.
7) Fumarate <=> (S)-Malate. Reaction R01082 (Cfla_0959), as in step 5 of module M00173.
8) (S)-Malate <=> Oxaloacetate. Reaction R00342 (Cfla_2522), as in step 2 of module M00168. Alternatively: (S)-Malate + Quinone <=> Oxaloacetate + Hydroquinone (R00361, EC 1.1.5.4). Catalysed by malate dehydrogenase (quinone): Cfla_1908.

## Semi-phosphorylative Entner-Doudoroff pathway, gluconate => glycerate-3P (module M00308, partly present)
1) D-Gluconic acid <=> 2-Dehydro-3-deoxy-D-gluconate. Reaction R01538. No gene is listed for this step.
2) 2-Dehydro-3-deoxy-D-gluconate <=> 2-Dehydro-3-deoxy-6-phospho-D-gluconate. ATP + 2-Dehydro-3-deoxy-D-gluconate <=> ADP + 2-Dehydro-3-deoxy-6-phospho-D-gluconate (R01541, EC 2.7.1.45). Catalysed by 2-dehydro-3-deoxygluconokinase: Cfla_3010.
3) 2-Dehydro-3-deoxy-6-phospho-D-gluconate <=> D-Glyceraldehyde 3-phosphate + Pyruvate (R05605, EC 4.1.2.14). Catalysed by 2-dehydro-3-deoxyphosphogluconate aldolase / (4S)-4-hydroxy-2-oxoglutarate aldolase: Cfla_3011.
4) D-Glyceraldehyde 3-phosphate <=> 3-Phospho-D-glyceroyl phosphate. Reaction R01061 (Cfla_1943), as in step 3 of module M00165.
5) 3-Phospho-D-glyceroyl phosphate <=> 3-Phospho-D-glycerate. Reaction R01512 (Cfla_1942), as in step 2 of module M00165.

## Denitrification, nitrate => nitrogen (module M00529, partly present)
1) Nitrate <=> Nitrite. Reaction R00798 (Cfla_1763, Cfla_1762, Cfla_0398, Cfla_1760), as in step 1 of module M00531.
2) Nitrite <=> Nitric oxide. Nitric oxide + H2O + Ferricytochrome c <=> Nitrite + Ferrocytochrome c + H+ (R00783, EC 1.7.2.1). Catalysed by nitrite reductase (NO-forming): Cfla_1768. Alternatively: Nitric oxide + H2O + Oxidized azurin <=> Nitrite + Reduced azurin + H+ (R00785, EC 1.7.2.1). Catalysed by nitrite reductase (NO-forming): Cfla_1768.
3) Nitric oxide <=> Nitrous oxide. Reaction R00294. No gene is listed for this step.
4) Nitrous oxide <=> Nitrogen. Reaction R02804. No gene is listed for this step.

## Further reactions
- Acetyl-CoA <=> Malonyl-CoA. ATP + Acetyl-CoA + HCO3- <=> ADP + Orthophosphate + Malonyl-CoA (R00742, EC 6.4.1.2). Catalysed by acetyl-CoA/propionyl-CoA/long-chain acyl-CoA carboxylase, biotin carboxylase, biotin carboxyl carrier protein: Cfla_1034.
- Propanoyl-CoA <=> (S)-Methylmalonyl-CoA. ATP + Propanoyl-CoA + HCO3- <=> ADP + Orthophosphate + (S)-Methylmalonyl-CoA (R01859, EC 6.4.1.3). Catalysed by acetyl-CoA/propionyl-CoA/long-chain acyl-CoA carboxylase, biotin carboxylase, biotin carboxyl carrier protein: Cfla_1034; propionyl-CoA/long-chain acyl-CoA carboxylase carboxyl transferase subunit: Cfla_1041.
- Acetoacetyl-CoA <=> Acetyl-CoA. 2 Acetyl-CoA <=> CoA + Acetoacetyl-CoA (R00238, EC 2.3.1.16, 2.3.1.9). Catalysed by acetyl-CoA C-acetyltransferase: Cfla_0291, Cfla_2937; acetyl-CoA acyltransferase: Cfla_1725.
- Catechol <=> 2-Hydroxymuconate semialdehyde. Catechol + Oxygen <=> 2-Hydroxymuconate semialdehyde (R00816, EC 1.13.11.2). Catalysed by catechol 2,3-dioxygenase: Cfla_3202.
- Acetaldehyde <=> Acetyl-CoA. Acetaldehyde + CoA + NAD+ <=> Acetyl-CoA + NADH + H+ (R00228, EC 1.2.1.10). Catalysed by acetaldehyde dehydrogenase / alcohol dehydrogenase: Cfla_1049.
- 4-Methylcatechol <=> 2-Hydroxy-5-methyl-cis,cis-muconic semialdehyde. 4-Methylcatechol + Oxygen <=> 2-Hydroxy-5-methyl-cis,cis-muconic semialdehyde (R05295, EC 1.13.11.2). Catalysed by catechol 2,3-dioxygenase: Cfla_3202.
- Oxaloacetate + Acetyl-CoA <=> Citrate. Citrate + CoA <=> Acetyl-CoA + H2O + Oxaloacetate (R00351, EC 2.3.3.1). Catalysed by citrate synthase: Cfla_0995.
- Isocitrate <=> Oxalosuccinate. Isocitrate + NADP+ <=> Oxalosuccinate + NADPH + H+ (R01899, EC 1.1.1.42). Catalysed by isocitrate dehydrogenase: Cfla_2528.
- Oxalosuccinate <=> 2-Oxoglutarate. Oxalosuccinate <=> 2-Oxoglutarate + CO2 (R00268, EC 1.1.1.42). Catalysed by isocitrate dehydrogenase: Cfla_2528.
- 2-Oxoglutarate <=> L-Glutamate. L-Glutamate + NADP+ + H2O <=> 2-Oxoglutarate + Ammonia + NADPH + H+ (R00248, EC 1.4.1.13, 1.4.1.3, 1.4.1.4). Catalysed by glutamate dehydrogenase (NAD(P)+): Cfla_2404; glutamate dehydrogenase (NADP+): Cfla_2911; glutamate synthase (NADPH) large chain: Cfla_1982; glutamate synthase (NADPH) small chain: Cfla_1981, Cfla_2426.
- 5-Oxopentanoate <=> Glutarate. 5-Oxopentanoate + NAD+ + H2O <=> Glutarate + NADH + H+ (R02401, EC 1.2.1.20). Catalysed by succinate-semialdehyde dehydrogenase / glutarate-semialdehyde dehydrogenase: Cfla_1526, Cfla_2579.
- Glycine <=> L-Serine. 5,10-Methylenetetrahydrofolate + Glycine + H2O <=> Tetrahydrofolate + L-Serine (R00945, EC 2.1.2.1). Catalysed by glycine hydroxymethyltransferase: Cfla_2501.
- D-Glycerate <=> 2-Phospho-D-glycerate. D-Glycerate + ATP <=> 2-Phospho-D-glycerate + ADP (R08572, EC 2.7.1.165). Catalysed by glycerate 2-kinase: Cfla_2085.
- 2-Phospho-D-glycerate <=> Phosphoenolpyruvate. 2-Phospho-D-glycerate <=> Phosphoenolpyruvate + H2O (R00658, EC 4.2.1.11). Catalysed by enolase 1/2/3: Cfla_0907.
- trans-Cinnamate <=> cis-3-(3-Carboxyethenyl)-3,5-cyclohexadiene-1,2-diol. trans-Cinnamate + Oxygen + NADH + H+ <=> cis-3-(3-Carboxyethenyl)-3,5-cyclohexadiene-1,2-diol + NAD+ (R06783, EC 1.14.12.19). Catalysed by 3-phenylpropionate/trans-cinnamate dioxygenase ferredoxin reductase component: Cfla_2531; 3-phenylpropionate/trans-cinnamate dioxygenase ferredoxin component: Cfla_1673.
- trans-3-Hydroxycinnamate <=> trans-2,3-Dihydroxycinnamate. trans-3-Hydroxycinnamate + Oxygen + NADH + H+ <=> trans-2,3-Dihydroxycinnamate + H2O + NAD+ (R06787, EC 1.14.13.127). Catalysed by 3-(3-hydroxy-phenyl)propionate hydroxylase: Cfla_0297.
- 3-Oxoadipyl-CoA <=> Succinyl-CoA. Succinyl-CoA + Acetyl-CoA <=> CoA + 3-Oxoadipyl-CoA (R00829, EC 2.3.1.16). Catalysed by acetyl-CoA acyltransferase: Cfla_1725.
- 5,10-Methylenetetrahydromethanopterin <=> 5-Methyl-5,6,7,8-tetrahydromethanopterin. 5,10-Methylenetetrahydromethanopterin + Reduced coenzyme F420 <=> 5-Methyl-5,6,7,8-tetrahydromethanopterin + Coenzyme F420 (R04464, EC 1.5.98.2). Catalysed by 5,10-methylenetetrahydromethanopterin reductase: Cfla_3359.
- Acetate <=> Acetyl-CoA. ATP + Acetate + CoA <=> AMP + Diphosphate + Acetyl-CoA (R00235, EC 6.2.1.1). Catalysed by acetyl-CoA synthetase: Cfla_1381, Cfla_2810.
- 10-Formyltetrahydrofolate <=> 5,10-Methenyltetrahydrofolate. 5,10-Methenyltetrahydrofolate + H2O <=> 10-Formyltetrahydrofolate + H+ (R01655, EC 3.5.4.9). Catalysed by methylenetetrahydrofolate dehydrogenase (NADP+) / methenyltetrahydrofolate cyclohydrolase: Cfla_2500.
- 5,10-Methenyltetrahydrofolate <=> 5,10-Methylenetetrahydrofolate. 5,10-Methylenetetrahydrofolate + NADP+ <=> 5,10-Methenyltetrahydrofolate + NADPH (R01220, EC 1.5.1.5). Catalysed by methylenetetrahydrofolate dehydrogenase (NADP+) / methenyltetrahydrofolate cyclohydrolase: Cfla_2500.
- 5,10-Methylenetetrahydrofolate <=> 5-Methyltetrahydrofolate. 5-Methyltetrahydrofolate + NAD+ <=> 5,10-Methylenetetrahydrofolate + NADH + H+ (R07168, EC 1.5.1.54). Catalysed by methylenetetrahydrofolate reductase (NADH): Cfla_0106.
- L-Lysine <=> Cadaverine. L-Lysine <=> Cadaverine + CO2 (R00462, EC 4.1.1.18). Catalysed by lysine decarboxylase: Cfla_0196.
- Coenzyme F420-0 <=> Coenzyme F420-1. Coenzyme F420-0 + GTP + L-Glutamate <=> Coenzyme F420-1 + GDP + Orthophosphate (R09399, EC 6.3.2.31). Catalysed by coenzyme F420-0:L-glutamate ligase / coenzyme F420-1:gamma-L-glutamate ligase: Cfla_1413.
- Coenzyme F420-1 <=> Coenzyme F420. Coenzyme F420-1 + GTP + L-Glutamate <=> Coenzyme F420 + GDP + Orthophosphate (R09400, EC 6.3.2.34). Catalysed by coenzyme F420-0:L-glutamate ligase / coenzyme F420-1:gamma-L-glutamate ligase: Cfla_1413.
- (2R)-3-Sulfolactate <=> 3-Sulfopyruvate. (2R)-3-Sulfolactate + NAD+ <=> 3-Sulfopyruvate + NADH + H+ (R07136, EC 1.1.1.37). Catalysed by malate dehydrogenase: Cfla_2522.
- L-Aspartate <=> 4-Phospho-L-aspartate. ATP + L-Aspartate <=> ADP + 4-Phospho-L-aspartate (R00480, EC 2.7.2.4). Catalysed by aspartate kinase: Cfla_3119.
- 4-Phospho-L-aspartate <=> L-Aspartate 4-semialdehyde. L-Aspartate 4-semialdehyde + Orthophosphate + NADP+ <=> 4-Phospho-L-aspartate + NADPH + H+ (R02291, EC 1.2.1.11). Catalysed by aspartate-semialdehyde dehydrogenase: Cfla_3118.
- L-Ribulose 5-phosphate <=> D-Xylulose 5-phosphate (R05850, EC 5.1.3.4). Catalysed by L-ribulose-5-phosphate 4-epimerase: Cfla_2754.
- D-Galacturonate <=> D-Tagaturonate (R01983, EC 5.3.1.12). Catalysed by glucuronate isomerase: Cfla_0879, Cfla_3012.
- D-Fructose 6-phosphate <=> D-Fructose 1,6-bisphosphate. ATP + D-Fructose 6-phosphate <=> ADP + D-Fructose 1,6-bisphosphate (R00756, EC 2.7.1.11). Catalysed by ATP-dependent phosphofructokinase / diphosphate-dependent phosphofructokinase: Cfla_1961, Cfla_3475.
- Nitrate <=> Nitrite. Nitrate + Hydroquinone <=> Nitrite + Quinone + H2O (R09497, EC 1.7.5.1). Catalysed by nitrate reductase / nitrite oxidoreductase, alpha subunit: Cfla_1763; nitrate reductase / nitrite oxidoreductase, beta subunit: Cfla_1762; nitrate reductase gamma subunit: Cfla_1760.
- Acetate <=> Acetyl-CoA. ATP + Acetate + CoA <=> ADP + Acetyl-CoA + Orthophosphate (R00229, EC 6.2.1.13). Catalysed by acetate---CoA ligase (ADP-forming): Cfla_0296.
- (S)-Malate <=> Glyoxylate. (S)-Malate + CoA <=> Acetyl-CoA + H2O + Glyoxylate (R00472, EC 2.3.3.9). Catalysed by malate synthase: Cfla_0074.
- Pyruvate <=> Phosphoenolpyruvate. ATP + Pyruvate <=> ADP + Phosphoenolpyruvate (R00200, EC 2.7.1.40). Catalysed by pyruvate kinase: Cfla_1980.
- Pyruvate <=> Acetyl-CoA. Pyruvate + CoA + NAD+ <=> Acetyl-CoA + CO2 + NADH + H+ (R00209, EC 1.2.1.104). Catalysed by pyruvate dehydrogenase E1 component: Cfla_2147; dihydrolipoyl dehydrogenase: Cfla_2100; pyruvate dehydrogenase E2 component (dihydrolipoyllysine-residue acetyltransferase): Cfla_2101.
- Pyruvate <=> Acetyl-CoA. Acetyl-CoA + Formate <=> CoA + Pyruvate (R00212, EC 2.3.1.54). Catalysed by formate C-acetyltransferase: Cfla_1721.
- Succinate semialdehyde <=> Succinate. Succinate semialdehyde + NAD+ + H2O <=> Succinate + NADH + H+ (R00713, EC 1.2.1.16). Catalysed by succinate-semialdehyde dehydrogenase / glutarate-semialdehyde dehydrogenase: Cfla_1526, Cfla_2579.
- Succinate semialdehyde <=> Succinate. Succinate semialdehyde + NADP+ + H2O <=> Succinate + NADPH + H+ (R00714, EC 1.2.1.16, 1.2.1.79). Catalysed by succinate-semialdehyde dehydrogenase / glutarate-semialdehyde dehydrogenase: Cfla_1526, Cfla_2579.
- Oxaloacetate <=> Phosphoenolpyruvate. GTP + Oxaloacetate <=> GDP + Phosphoenolpyruvate + CO2 (R00431, EC 4.1.1.32). Catalysed by phosphoenolpyruvate carboxykinase (GTP): Cfla_0476.
- Oxaloacetate <=> Phosphoenolpyruvate. ITP + Oxaloacetate <=> IDP + Phosphoenolpyruvate + CO2 (R00726, EC 4.1.1.32). Catalysed by phosphoenolpyruvate carboxykinase (GTP): Cfla_0476.
- L-Glutamate <=> L-Glutamine. 2 L-Glutamate + NADP+ <=> L-Glutamine + 2-Oxoglutarate + NADPH + H+ (R00114, EC 1.4.1.13). Catalysed by glutamate synthase (NADPH) large chain: Cfla_1982; glutamate synthase (NADPH) small chain: Cfla_1981, Cfla_2426.
